A KEGG organism pathway
Organism: Chryseotalea sp. WA131a (Prokaryotes > Bacteria > Bacteroidota > Chryseotalea)
Genes are placed on KEGG's reference pathway by orthology. The organism may not use every step.
Only part of this genome's gene assignments is listed here.

[Reaction sequence 1]
1) Octanoyl-[acp] => [Lipoyl-carrier protein E2]-N6-octanoyl-L-lysine. Octanoyl-[acp] + Lipoyl-carrier protein E2 <=> [Lipoyl-carrier protein E2]-N6-octanoyl-L-lysine + Acyl-carrier protein (R12427, EC 2.3.1.181). Catalysed by lipoyl(octanoyl) transferase: lipB (KA713_14715).
2) [Lipoyl-carrier protein E2]-N6-octanoyl-L-lysine => Enzyme N6-(dihydrolipoyl)lysine. [Lipoyl-carrier protein E2]-N6-octanoyl-L-lysine + [Fe-S] cluster scaffold protein carrying a [4Fe-4S]2+ cluster + 2 S-Adenosyl-L-methionine + 2 Reduced [2Fe-2S] ferredoxin + 8 H+ <=> Enzyme N6-(dihydrolipoyl)lysine + [Fe-S] cluster scaffold protein + 2 Hydrogen sulfide + 4 Fe2+ + 2 L-Methionine + 2 5'-Deoxyadenosine + 2 Oxidized [2Fe-2S] ferredoxin (R12423, EC 2.8.1.8). Catalysed by lipoyl synthase: lipA (KA713_18505).
3) From the substrate of step 1: Octanoyl-[acp] => [Glycine cleavage system H]-N6-octanoyl-L-lysine. Octanoyl-[acp] + Glycine cleavage system H <=> [Glycine cleavage system H]-N6-octanoyl-L-lysine + Acyl-carrier protein (R12428, EC 2.3.1.181). Catalysed by lipoyl(octanoyl) transferase: lipB.
4) [Glycine cleavage system H]-N6-octanoyl-L-lysine => Dihydrolipoylprotein. [Glycine cleavage system H]-N6-octanoyl-L-lysine + [Fe-S] cluster scaffold protein carrying a [4Fe-4S]2+ cluster + 2 S-Adenosyl-L-methionine + 2 Reduced [2Fe-2S] ferredoxin + 8 H+ <=> Dihydrolipoylprotein + [Fe-S] cluster scaffold protein + 2 Hydrogen sulfide + 4 Fe2+ + 2 L-Methionine + 2 5'-Deoxyadenosine + 2 Oxidized [2Fe-2S] ferredoxin (R12424, EC 2.8.1.8). Catalysed by lipoyl synthase: lipA.

[Reaction sequence 2 (genes listed for only part of it)]
1) Pantothenate => D-4'-Phosphopantothenate. Reaction R03018.
2) D-4'-Phosphopantothenate => (R)-4'-Phosphopantothenoyl-L-cysteine. CTP + D-4'-Phosphopantothenate + L-Cysteine <=> CMP + Diphosphate + (R)-4'-Phosphopantothenoyl-L-cysteine (R04231, EC 6.3.2.5). Catalysed by phosphopantothenoylcysteine decarboxylase / phosphopantothenate---cysteine ligase: coaBC (KA713_03035).
3) (R)-4'-Phosphopantothenoyl-L-cysteine => Pantetheine 4'-phosphate. (R)-4'-Phosphopantothenoyl-L-cysteine <=> Pantetheine 4'-phosphate + CO2 (R03269, EC 4.1.1.36). Catalysed by phosphopantothenoylcysteine decarboxylase / phosphopantothenate---cysteine ligase: coaBC.
4) Pantetheine 4'-phosphate => Dephospho-CoA. ATP + Pantetheine 4'-phosphate <=> Diphosphate + Dephospho-CoA (R03035, EC 2.7.7.3). Catalysed by pantetheine-phosphate adenylyltransferase: coaD (KA713_02490).
5) Dephospho-CoA => CoA. Reaction R00130.

[Reaction sequence 3 (genes listed for only part of it)]
1) Pimeloyl-[acyl-carrier protein] => 8-Amino-7-oxononanoate. Reaction R10124.
2) New starting compound: Pimeloyl-CoA => 8-Amino-7-oxononanoate. Reaction R03210.
3) 8-Amino-7-oxononanoate => 7,8-Diaminononanoate. S-Adenosyl-L-methionine + 8-Amino-7-oxononanoate <=> S-Adenosyl-4-methylthio-2-oxobutanoate + 7,8-Diaminononanoate (R03231, EC 2.6.1.62). Catalysed by adenosylmethionine---8-amino-7-oxononanoate aminotransferase: bioA (KA713_19030).
4) 7,8-Diaminononanoate => Dethiobiotin. ATP + 7,8-Diaminononanoate + CO2 <=> ADP + Orthophosphate + Dethiobiotin (R03182, EC 6.3.3.3). Catalysed by dethiobiotin synthetase: bioD (KA713_19035).
5) Dethiobiotin => Biotin. Dethiobiotin + Sulfur donor + 2 S-Adenosyl-L-methionine + 2 e- + 2 H+ <=> Biotin + 2 L-Methionine + 2 5'-Deoxyadenosine (R01078, EC 2.8.1.6). Catalysed by biotin synthase: bioB (KA713_21730).

[Further reactions]
  (1R,6R)-6-Hydroxy-2-succinylcyclohexa-2,4-diene-1-carboxylate => 2-Succinylbenzoate. 2-Succinylbenzoate + H2O <=> (1R,6R)-6-Hydroxy-2-succinylcyclohexa-2,4-diene-1-carboxylate (R04031, EC 4.2.1.113). Catalysed by o-succinylbenzoate synthase: KA713_06705.
  2-Succinylbenzoyl-CoA => 1,4-Dihydroxy-2-naphthoyl-CoA. 2-Succinylbenzoyl-CoA <=> 1,4-Dihydroxy-2-naphthoyl-CoA + H2O (R07263, EC 4.1.3.36). Catalysed by naphthoate synthase: menB (KA713_19140).
  1,4-Dihydroxy-2-naphthoyl-CoA => 1,4-Dihydroxy-2-naphthoate. 1,4-Dihydroxy-2-naphthoyl-CoA + H2O <=> 1,4-Dihydroxy-2-naphthoate + CoA (R07262, EC 3.1.2.28). Catalysed by 1,4-dihydroxy-2-naphthoyl-CoA hydrolase: KA713_03105.
  Malonyl-[acp] methyl ester => 3-Ketoglutaryl-[acp] methyl ester. Malonyl-[acp] methyl ester + Malonyl-[acyl-carrier protein] <=> 3-Ketoglutaryl-[acp] methyl ester + CO2 + Acyl-carrier protein (R10115, EC 2.3.1.179). Catalysed by 3-oxoacyl-[acyl-carrier-protein] synthase II: fabF (KA713_21675).
  Glutaryl-[acp] methyl ester => 3-Ketopimeloyl-[acp] methyl ester. Glutaryl-[acp] methyl ester + Malonyl-[acyl-carrier protein] <=> 3-Ketopimeloyl-[acp] methyl ester + CO2 + Acyl-carrier protein (R10119, EC 2.3.1.179). Catalysed by 3-oxoacyl-[acyl-carrier-protein] synthase II: fabF.
  GTP => 2,5-Diamino-6-(5-phospho-D-ribosylamino)pyrimidin-4(3H)-one. GTP + 4 H2O <=> Formate + 2,5-Diamino-6-(5-phospho-D-ribosylamino)pyrimidin-4(3H)-one + 2 Orthophosphate (R00425, EC 3.5.4.25). Catalysed by 3,4-dihydroxy 2-butanone 4-phosphate synthase / GTP cyclohydrolase II: KA713_20225.
  2,5-Diamino-6-(5-phospho-D-ribosylamino)pyrimidin-4(3H)-one => 5-Amino-6-(5'-phosphoribosylamino)uracil. 2,5-Diamino-6-(5-phospho-D-ribosylamino)pyrimidin-4(3H)-one + H2O <=> 5-Amino-6-(5'-phosphoribosylamino)uracil + Ammonia (R03459, EC 3.5.4.26). Catalysed by diaminohydroxyphosphoribosylaminopyrimidine deaminase / 5-amino-6-(5-phosphoribosylamino)uracil reductase: ribD (KA713_12645).
  5-Amino-6-(5'-phosphoribosylamino)uracil => 5-Amino-6-(5'-phospho-D-ribitylamino)uracil. 5-Amino-6-(5'-phospho-D-ribitylamino)uracil + NADP+ <=> 5-Amino-6-(5'-phosphoribosylamino)uracil + NADPH + H+ (R03458, EC 1.1.1.193). Catalysed by diaminohydroxyphosphoribosylaminopyrimidine deaminase / 5-amino-6-(5-phosphoribosylamino)uracil reductase: ribD.
  D-Ribulose 5-phosphate => L-3,4-Dihydroxybutan-2-one 4-phosphate. D-Ribulose 5-phosphate <=> L-3,4-Dihydroxybutan-2-one 4-phosphate + Formate (R07281, EC 4.1.99.12). Catalysed by 3,4-dihydroxy 2-butanone 4-phosphate synthase / GTP cyclohydrolase II: KA713_20225.
  Riboflavin => FMN. ATP + Riboflavin <=> ADP + FMN (R00549, EC 2.7.1.26). Catalysed by riboflavin kinase / FMN adenylyltransferase: KA713_21440.
  FMN => FAD. ATP + FMN <=> Diphosphate + FAD (R00161, EC 2.7.7.2). Catalysed by riboflavin kinase / FMN adenylyltransferase: KA713_21440.
  Thiamin monophosphate => Thiamin diphosphate. ATP + Thiamin monophosphate <=> ADP + Thiamin diphosphate (R00617, EC 2.7.4.16). Catalysed by thiamine-monophosphate kinase: thiL (KA713_05815).
  Demethylmenaquinol => Menaquinol. Demethylmenaquinol + S-Adenosyl-L-methionine <=> Menaquinol + S-Adenosyl-L-homocysteine (R09736, EC 2.1.1.163). Catalysed by demethylmenaquinone methyltransferase / 2-methoxy-6-polyprenyl-1,4-benzoquinol methylase: ubiE (KA713_04650).
  2-Methoxy-6-all-trans-polyprenyl-1,4-benzoquinol => 5-Methoxy-2-methyl-3-(all-trans-polyprenyl)benzene-1,4-diol. S-Adenosyl-L-methionine + 2-Methoxy-6-all-trans-polyprenyl-1,4-benzoquinol <=> S-Adenosyl-L-homocysteine + 5-Methoxy-2-methyl-3-(all-trans-polyprenyl)benzene-1,4-diol (R09737, EC 2.1.1.201). Catalysed by demethylmenaquinone methyltransferase / 2-methoxy-6-polyprenyl-1,4-benzoquinol methylase: ubiE.
  L-Tryptophan => L-Formylkynurenine. L-Tryptophan + Oxygen <=> L-Formylkynurenine (R00678, EC 1.13.11.11). Catalysed by tryptophan 2,3-dioxygenase: KA713_08510.
  3-Hydroxy-L-kynurenine => 3-Hydroxyanthranilate. 3-Hydroxy-L-kynurenine + H2O <=> 3-Hydroxyanthranilate + L-Alanine (R02668, EC 3.7.1.3). Catalysed by kynureninase: kynU (KA713_12430).
  Quinolinate => Nicotinate D-ribonucleotide. Nicotinate D-ribonucleotide + Diphosphate + CO2 <=> Quinolinate + 5-Phospho-alpha-D-ribose 1-diphosphate (R03348, EC 2.4.2.19). Catalysed by nicotinate-nucleotide pyrophosphorylase (carboxylating): nadC (KA713_14350).
  Deamino-NAD+ => NAD+. ATP + Deamino-NAD+ + L-Glutamine + H2O <=> AMP + Diphosphate + NAD+ + L-Glutamate (R00257, EC 6.3.5.1). Catalysed by NAD+ synthase (glutamine-hydrolysing): nadE (KA713_08880).
  6-(Hydroxymethyl)-7,8-dihydropterin => Dihydropteroate. 6-(Hydroxymethyl)-7,8-dihydropterin + 4-Aminobenzoate <=> Dihydropteroate + H2O (R03066, EC 2.5.1.15). Catalysed by dihydropteroate synthase: folP (KA713_17950).
  6-Hydroxymethyl-7,8-dihydropterin diphosphate => Dihydropteroate. 6-Hydroxymethyl-7,8-dihydropterin diphosphate + 4-Aminobenzoate <=> Diphosphate + Dihydropteroate (R03067, EC 2.5.1.15). Catalysed by dihydropteroate synthase: folP.
  Pyridoxine phosphate => Pyridoxal phosphate. Pyridoxine phosphate + Oxygen <=> Hydrogen peroxide + Pyridoxal phosphate (R00278, EC 1.4.3.5). Catalysed by pyridoxamine 5'-phosphate oxidase: pdxH (KA713_04110).
  3-Methyl-2-oxobutanoic acid => 2-Dehydropantoate. 5,10-Methylenetetrahydrofolate + 3-Methyl-2-oxobutanoic acid + H2O <=> Tetrahydrofolate + 2-Dehydropantoate (R01226, EC 2.1.2.11). Catalysed by 3-methyl-2-oxobutanoate hydroxymethyltransferase: panB (KA713_11160).
  L-Glutamine => Carbamoyl phosphate. 2 ATP + L-Glutamine + HCO3- + H2O <=> 2 ADP + Orthophosphate + L-Glutamate + Carbamoyl phosphate (R00575, EC 6.3.5.5). Catalysed by carbamoyl-phosphate synthase small subunit: carA (KA713_12095).
  N-Carbamoyl-L-aspartate => (S)-Dihydroorotate. (S)-Dihydroorotate + H2O <=> N-Carbamoyl-L-aspartate (R01993, EC 3.5.2.3). Catalysed by dihydroorotase: KA713_16260.
  Orotidine 5'-phosphate => UMP. Orotidine 5'-phosphate <=> UMP + CO2 (R00965, EC 4.1.1.23). Catalysed by orotidine-5'-phosphate decarboxylase: pyrF (KA713_08380).
  GTP => (8S)-3',8-Cyclo-7,8-dihydroguanosine 5'-triphosphate. GTP + S-Adenosyl-L-methionine + Reduced acceptor <=> (8S)-3',8-Cyclo-7,8-dihydroguanosine 5'-triphosphate + 5'-Deoxyadenosine + L-Methionine + Acceptor (R09394, EC 4.1.99.22). Catalysed by GTP 3',8-cyclase: moaA (KA713_07650).
  (8S)-3',8-Cyclo-7,8-dihydroguanosine 5'-triphosphate => Precursor Z. (8S)-3',8-Cyclo-7,8-dihydroguanosine 5'-triphosphate + H2O <=> Precursor Z + Diphosphate (R11372, EC 4.6.1.17). Catalysed by cyclic pyranopterin monophosphate synthase: moaC (KA713_06855).
  Molybdopterin => Adenylated molybdopterin. ATP + Molybdopterin <=> Diphosphate + Adenylated molybdopterin (R09726, EC 2.7.7.75). Catalysed by molybdopterin adenylyltransferase: mog (KA713_19155).
  3-Aminopropanal => beta-Alanine. 3-Aminopropanal + NAD+ + H2O <=> beta-Alanine + NADH + H+ (R00904, EC 1.2.1.3). Catalysed by aldehyde dehydrogenase (NAD+): KA713_15010.
  8-Amino-7-(carboxyamino)nonanoate => Dethiobiotin. 8-Amino-7-(carboxyamino)nonanoate + ATP <=> Dethiobiotin + ADP + Orthophosphate (R12934, EC 6.3.3.3). Catalysed by dethiobiotin synthetase: bioD.
  N6-(1,2-Dicarboxyethyl)-AMP => AMP. N6-(1,2-Dicarboxyethyl)-AMP <=> Fumarate + AMP (R01083, EC 4.3.2.2). Catalysed by adenylosuccinate lyase: purB (KA713_07050).
  Heme => Heme O. Heme + H2O + trans,trans-Farnesyl diphosphate <=> Heme O + Diphosphate (R07411, EC 2.5.1.141). Catalysed by heme o synthase: cyoE (KA713_03450).
  GTP => 7,8-Dihydroneopterin 3'-triphosphate. GTP + H2O <=> 7,8-Dihydroneopterin 3'-triphosphate + Formate (R00424, EC 3.5.4.16). Catalysed by GTP cyclohydrolase IA: folE (KA713_21425).
  7,8-Dihydroneopterin 3'-triphosphate => 6-Pyruvoyltetrahydropterin. 7,8-Dihydroneopterin 3'-triphosphate <=> 6-Pyruvoyltetrahydropterin + Triphosphate (R04286, EC 4.2.3.12). Catalysed by 6-pyruvoyltetrahydropterin/6-carboxytetrahydropterin synthase: KA713_21430.
  Enzyme N6-(dihydrolipoyl)lysine <=> Enzyme N6-(lipoyl)lysine. Enzyme N6-(dihydrolipoyl)lysine + NAD+ <=> Enzyme N6-(lipoyl)lysine + NADH + H+ (R07618, EC 1.8.1.4). Catalysed by dihydrolipoyl dehydrogenase: lpdA (KA713_12740), lpdA (KA713_19760).
  L-Methionine => S-Adenosyl-L-methionine. Orthophosphate + Diphosphate + S-Adenosyl-L-methionine <=> ATP + L-Methionine + H2O (R00177, EC 2.5.1.6). Catalysed by S-adenosylmethionine synthetase: metK (KA713_13240).
  3-(4-Hydroxyphenyl)pyruvate => Homogentisate. 3-(4-Hydroxyphenyl)pyruvate + Oxygen <=> Homogentisate + CO2 (R02521, EC 1.13.11.27). Catalysed by 4-hydroxyphenylpyruvate dioxygenase: hppD (KA713_08560).

[Other genes on the map]
  folK (KA713_21740): 2-amino-4-hydroxy-6-hydroxymethyldihydropteridine diphosphokinase [K00950; EC 2.7.6.3]

Name of this pathway: Biosynthesis of cofactors - Chryseotalea sp. WA131a
KEGG pathway chrw01240
Class: Pathway map

[Modules complete in this genome]
  Adenine ribonucleotide biosynthesis, IMP => ADP,ATP (M00049)
  Coenzyme A biosynthesis, pantothenate => CoA (M00120)
  Biotin biosynthesis, pimeloyl-ACP/CoA => biotin (M00123)
  Lipoic acid biosynthesis, plants and bacteria, octanoyl-ACP => dihydrolipoyl-E2/H (M00881)
